TRNA-CHARGING-PWY-1 in an organism or community that the file does not name
Subsystem of iCV785 (rpazuki/Organisms-Of-Interest), a genome-scale metabolic model of an organism or community that the file does not name. It holds 20 reactions and 33 genes.

reaction | equation | compartment | EC | gene rule | PMID
GLURS_RXN_L2R: GLURS-RXN | ATP + tRNAGlu + L-glutamate + H+ => AMP + L-glutamyl-tRNAGlu + diphosphate | cytosol | 6.1.1.17 | Rhimi1_1_21562 or Rhimi1_1_206840 | -
GLYCINE_TRNA_LIGASE_RXN_L2R: GLYCINE--TRNA-LIGASE-RXN | ATP + tRNAgly + glycine + H+ => AMP + glycyl-tRNAgly + diphosphate | cytosol | 6.1.1.14 | Rhimi1_1_221386 | -
HISTIDINE_TRNA_LIGASE_RXN_L2R: HISTIDINE--TRNA-LIGASE-RXN | ATP + tRNAhis + L-histidine + H+ => AMP + L-histidyl-tRNAhis + diphosphate | cytosol | 6.1.1.21 | Rhimi1_1_208286 | -
LYSINE_TRNA_LIGASE_RXN_L2R: LYSINE--TRNA-LIGASE-RXN | ATP + tRNAlys + L-lysine + H+ => AMP + L-lysyl-tRNAlys + diphosphate | cytosol | 6.1.1.6 | Rhimi1_1_210674 | -
METHIONINE_TRNA_LIGASE_RXN_L2R: METHIONINE--TRNA-LIGASE-RXN | ATP + tRNAmet + L-methionine + H+ => AMP + L-methionyl-tRNAmet + diphosphate | cytosol | 6.1.1.10 | (Rhimi1_1_273732 and Rhimi1_1_252127) or Rhimi1_1_281176 | -
PHENYLALANINE_TRNA_LIGASE_RXN_L2R: PHENYLALANINE--TRNA-LIGASE-RXN | ATP + tRNAphe + L-phenylalanine + H+ => AMP + L-phenylalanyl-tRNAphe + diphosphate | cytosol | 6.1.1.20 | Rhimi1_1_212946 or (Rhimi1_1_201179 and Rhimi1_1_229764) | -
PROLINE_TRNA_LIGASE_RXN_L2R: PROLINE--TRNA-LIGASE-RXN | ATP + tRNApro + H+ + L-proline => AMP + L-prolyl-tRNApro + diphosphate | cytosol | 6.1.1.15 | Rhimi1_1_234861 or Rhimi1_1_87931 | -
SERINE_TRNA_LIGASE_RXN_L2R: SERINE--TRNA-LIGASE-RXN | ATP + H+ + tRNAser + L-serine => AMP + L-seryl-tRNAser + diphosphate | cytosol | 6.1.1.11 | Rhimi1_1_196179 or Rhimi1_1_198319 or Rhimi1_1_204104 | -
THREONINE_TRNA_LIGASE_RXN_L2R: THREONINE--TRNA-LIGASE-RXN | ATP + H+ + tRNAthr + L-threonine => AMP + L-threonyl-tRNAthr + diphosphate | cytosol | 6.1.1.3 | Rhimi1_1_286085 or Rhimi1_1_234111 | -
TRYPTOPHAN_TRNA_LIGASE_RXN_L2R: TRYPTOPHAN--TRNA-LIGASE-RXN | ATP + H+ + tRNAtrp + L-tryptophan => AMP + L-tryptophanyl-tRNAtrp + diphosphate | cytosol | 6.1.1.2 | Rhimi1_1_231873 | -
TYROSINE_TRNA_LIGASE_RXN_L2R: TYROSINE--TRNA-LIGASE-RXN | ATP + H+ + tRNAtyr + L-tyrosine => AMP + L-tyrosyl-tRNAtyr + diphosphate | cytosol | 6.1.1.1 | Rhimi1_1_244206 or Rhimi1_1_223867 | -
ASPARTATE_TRNA_LIGASE_RXN_L2R: ASPARTATE--TRNA-LIGASE-RXN | tRNAasp + ATP + L-aspartate + H+ => AMP + L-aspartyl-tRNAasp + diphosphate | cytosol | 6.1.1.12 | Rhimi1_1_287442 or Rhimi1_1_286511 | -
ASPARAGINE_TRNA_LIGASE_RXN_L2R: ASPARAGINE--TRNA-LIGASE-RXN | tRNAasn + L-asparagine + ATP + H+ => AMP + L-asparaginyl-tRNAasn + diphosphate | cytosol | 6.1.1.22 | Rhimi1_1_282186 or Rhimi1_1_307865 | -
ALANINE_TRNA_LIGASE_RXN_L2R: ALANINE--TRNA-LIGASE-RXN | tRNAala + ATP + L-alanine + H+ => AMP + L-alanyl-tRNAala + diphosphate | cytosol | 6.1.1.7 | Rhimi1_1_220335 | -
VALINE_TRNA_LIGASE_RXN_L2R: VALINE--TRNA-LIGASE-RXN | ATP + H+ + tRNAval + L-valine => AMP + L-valyl-tRNAval + diphosphate | cytosol | 6.1.1.9 | Rhimi1_1_94951 | -
LEUCINE_TRNA_LIGASE_RXN_L2R: LEUCINE--TRNA-LIGASE-RXN | ATP + tRNAleu + L-leucine + H+ => AMP + L-leucyl-tRNAleu + diphosphate | cytosol | 6.1.1.4 | Rhimi1_1_294909 | -
ISOLEUCINE_TRNA_LIGASE_RXN_L2R: ISOLEUCINE--TRNA-LIGASE-RXN | ATP + tRNAile + L-isoleucine + H+ => AMP + L-isoleucyl-tRNAile + diphosphate | cytosol | 6.1.1.5 | Rhimi1_1_307619 or Rhimi1_1_204372 | -
GLUTAMINE_TRNA_LIGASE_RXN_L2R: GLUTAMINE--TRNA-LIGASE-RXN | ATP + tRNAgln + L-glutamine + H+ => AMP + L-glutaminyl-tRNAgln + diphosphate | cytosol | 6.1.1.18 | Rhimi1_1_13032 | -
CYSTEINE_TRNA_LIGASE_RXN_L2R: CYSTEINE--TRNA-LIGASE-RXN | ATP + tRNAcys + L-cysteine + H+ => AMP + L-cysteinyl-tRNAcys + diphosphate | cytosol | 6.1.1.16 | Rhimi1_1_197058 | -
ARGININE_TRNA_LIGASE_RXN_L2R: ARGININE--TRNA-LIGASE-RXN | tRNAarg + L-arginine + ATP + H+ => AMP + L-arginyl-tRNAarg + diphosphate | cytosol | 6.1.1.19 | Rhimi1_1_141665 | -

Genes: Rhimi1_1_21562, Rhimi1_1_206840, Rhimi1_1_221386, Rhimi1_1_208286, Rhimi1_1_210674, Rhimi1_1_273732, Rhimi1_1_252127, Rhimi1_1_281176, Rhimi1_1_212946, Rhimi1_1_201179, Rhimi1_1_229764, Rhimi1_1_234861, Rhimi1_1_87931, Rhimi1_1_196179, Rhimi1_1_198319, Rhimi1_1_204104, Rhimi1_1_286085, Rhimi1_1_234111, Rhimi1_1_231873, Rhimi1_1_244206, Rhimi1_1_223867, Rhimi1_1_287442, Rhimi1_1_286511, Rhimi1_1_282186, Rhimi1_1_307865, Rhimi1_1_220335, Rhimi1_1_94951, Rhimi1_1_294909, Rhimi1_1_307619, Rhimi1_1_204372, Rhimi1_1_13032, Rhimi1_1_197058, Rhimi1_1_141665